# Quorum sensing - Bacillus sp. KH172YL63
KEGG pathway back02024
Organism: Bacillus sp. KH172YL63 (Prokaryotes > Bacteria > Bacilli > Bacillus)
Projected from a reference pathway through KEGG orthologs, so not all of it need apply to this organism.
Only part of this genome's gene assignments is listed here.
Class: Cellular Processes > Cellular community - prokaryotes

## Genes
  potB (KH172YL63_02080): putative spermidine/putrescine transport system permease protein [K02054]
  secG (KH172YL63_37300): preprotein translocase subunit SecG [K03075]
  secY (KH172YL63_01400): preprotein translocase subunit SecY [K03076]
  spo0A (KH172YL63_28080): two-component system, response regulator, stage 0 sporulation protein A [K07699]
